1965660.0 (lanl/friendlyNets), a genome-scale metabolic model of Flavonifractor sp. An82: subsystems with one or two reactions
The model file names no subsystems; reactions are grouped by the subsystem or pathway that their identifiers have in BiGG, VMH, KEGG or MetaCyc, so a group may be only a fragment of its pathway.

Benzoate degradation
1. (S)-3-Hydroxybutanoyl-CoA:NADP+ oxidoreductase, EC 1.1.1.157
   NADP + (S)-3-Hydroxybutyryl-CoA ⇌ NADPH + Acetoacetyl-CoA + H+  (cytosol)
   Genes: WP_087333894.1 or WP_087336440.1 or WP_087339526.1
2. 4-Carboxymuconolactone carboxy-lyase, EC 4.1.1.44
   4-Carboxymuconolactone + H+ → 3-oxoadipate-enol-lactone + CO2  (cytosol)
   Genes: WP_087336042.1 or WP_242956937.1

Glyoxylate and dicarboxylate metabolism
1. (3R)-3-Hydroxybutanoyl-CoA hydro-lyase, EC 4.2.1.55
   (R)-3-Hydroxybutanoyl-CoA ⇌ Crotonyl-CoA + H2O  (cytosol)
   Genes: WP_087339528.1
2. 2-Phosphoglycolate phosphohydrolase, EC 3.1.3.18
   2-Phosphoglycolate + H2O → Glycolate + Phosphate  (cytosol)
   Genes: WP_087333373.1

Pentose and glucuronate interconversions
1. ATP:D-xylulose 5-phosphotransferase, EC 2.7.1.17
   D-Lyxulose + ATP → D-Xylulose5-phosphate + ADP + H+  (cytosol)
   Genes: WP_087336619.1
2. UTP:alpha-D-glucose-1-phosphate uridylyltransferase, EC 2.7.7.9
   UTP + Glucose-1-phosphate → PPi + UDP-glucose  (cytosol)
   Genes: WP_087340338.1

(aminomethyl)phosphonate degradation
1. diphosphate phosphohydrolase, EC 3.6.1.1
   H2O + PPi → 2 Phosphate + H+  (cytosol)
   Genes: WP_087336325.1 or WP_087335464.1

Taurine and hypotaurine metabolism
1. ATP:acetate phosphotransferase, EC 2.7.2.1, 2.7.2.15
   ATP + Acetate ⇌ Acetylphosphate + ADP  (cytosol)
   Genes: WP_087336516.1
2. acetyl-CoA:phosphate acetyltransferase, EC 2.3.1.8
   Phosphate + Acetyl-CoA ⇌ CoA + Acetylphosphate  (cytosol)
   Genes: WP_087334993.1 or WP_087327840.1

2-deoxy-D-glucose 6-phosphate degradation
1. 2-deoxy-D-gluconate 3-dehydrogenase, EC 1.1.1.125
   2-Deoxy-D-gluconate + NAD ⇌ 3-Dehydro-2-deoxy-D-gluconate + NADH + H+  (cytosol)
   Genes: WP_087336437.1

Inositol phosphate metabolism
1. 1D-myo-Inositol 1-phosphate phosphohydrolase, EC 3.1.3.25
   Inositol 1-phosphate + H2O → L-Inositol + Phosphate  (cytosol)
   Genes: WP_087337313.1 or WP_087337332.1
2. 1D-myo-Inositol 4-phosphate phosphohydrolase, EC 3.1.3.25
   Inositol 4-phosphate + H2O → Phosphate + L-Inositol  (cytosol)
   Genes: WP_087337313.1 or WP_087337332.1

Fatty Acid Degradation
1. (S)-3-Hydroxybutanoyl-CoA:NAD+ oxidoreductase, EC 1.1.1.211, 1.1.1.35
   NAD + (S)-3-Hydroxybutyryl-CoA ⇌ NADH + H+ + Acetoacetyl-CoA  (cytosol)
   Genes: WP_087333894.1
2. Acetyl-CoA:acetyl-CoA C-acetyltransferase, EC 2.3.1.9
   2 Acetyl-CoA ⇌ CoA + Acetoacetyl-CoA  (cytosol)
   Genes: WP_087334918.1 or WP_087340491.1 or WP_087333613.1 or WP_087334918.1 or WP_087340491.1 or WP_087333613.1

poly(ribitol phosphate) wall teichoic acid biosynthesis I (B. subtilis)
1. UDP-N-acetyl-D-mannosamine:N-acetyl-beta-D-glucosaminyldiphosphoundecaprenol beta-1,4-N-acetylmannosaminyltransferase, EC 2.4.1.187
   UDP-N-acetyl-D-mannosamine + Undecaprenyl diphospho N-acetyl-glucosamine ⇌ N-Acetyl-beta-D-mannosaminyl-1,4-N-acetyl-D- glucosaminyldiphosphoundecaprenol + UDP  (cytosol)
   Genes: WP_087338976.1

L-lysine biosynthesis I
1. L-Aspartate-4-semialdehyde hydro-lyase (adding pyruvate and cyclizing), EC 4.2.1.52
   L-Aspartate4-semialdehyde + Pyruvate → Dihydrodipicolinate + 2 H2O + H+  (cytosol)
   Genes: WP_087333971.1

Folate biosynthesis
1. 2,5-Diaminopyrimidine nucleoside triphosphate mutase, EC 3.5.4.16
   2,5-Diaminopyrimidine nucleoside triphosphate ⇌ 2,5-Diamino-6-(5'-triphosphoryl-3',4'-trihydroxy-2'-oxopentyl)- amino-4-oxopyrimidine  (cytosol)
   Genes: WP_087335003.1
2. 2-Amino-4-hydroxy-6-(erythro-1,2,3-trihydroxypropyl) dihydropteridine triphosphate phosphohydrolase (alkaline optimum), EC 3.1.3.1
   7,8-Dihydroneopterin 3'-triphosphate + 3 H2O → Dihydroneopterin + 3 Phosphate + 3 H+  (cytosol)
   Genes: WP_162609443.1 or WP_140397217.1 or WP_140397239.1 or WP_087335884.1 or WP_087340137.1

Streptomycin biosynthesis
1. 1D-myo-Inositol 3-phosphate phosphohydrolase, EC 3.1.3.25
   Inositol 3-phosphate + H2O → Phosphate + L-Inositol  (cytosol)
   Genes: WP_087337313.1 or WP_087337332.1
2. ATP:D-glucose 6-phosphotransferase, EC 2.7.1.1, 2.7.1.2
   ATP + D-Glucose → ADP + H+ + D-glucose-6-phosphate  (cytosol)
   Genes: WP_087336396.1

fructoselysine and psicoselysine degradation
1. fructoselysine 3-epimerase, EC 5.1.3.41
   psicoselysine ⇌ fructoselysine  (cytosol)
   Genes: WP_087334815.1
2. rxn11510, EC 2.7.1.-, 2.7.1.218
   fructoselysine + ATP → Fructoselysine 6-phosphate + ADP  (cytosol)
   Genes: WP_087334816.1

rubber biosynthesis
1. Farnesyl diphosphate:Isopentenyl diphosphate farnesyl cistransferase, EC 2.5.1.-
   Farnesyldiphosphate + Isopentenyldiphosphate → trans,trans,cis-Geranylgeranyl diphosphate + PPi + H+  (cytosol)
   Genes: WP_087333843.1

Tryptophan metabolism
1. L-tryptophan indole-lyase (deaminating; pyruvate-forming), EC 4.1.99.1
   L-Tryptophan + H2O → indol + NH3 + Pyruvate  (cytosol)
   Genes: WP_162609439.1
2. rxn02989
   2-Amino-3-carboxymuconate semialdehyde → Quinolinate + H2O  (cytosol)

glycerol degradation V
1. Phosphoenolpyruvate:glycerone phosphotransferase, EC 2.7.1.121
   Glycerone + Phosphoenolpyruvate ⇌ Pyruvate + Glycerone-phosphate  (cytosol)
   Genes: WP_087334780.1

Glutathione metabolism
1. L-cysteinylglycine dipeptidase, EC 3.4.11.1, 3.4.11.2, 3.4.11.23
   H2O + Cys-Gly ⇌ Glycine + L-Cysteine  (cytosol)
   Genes: WP_087335621.1 or WP_087335700.1 or WP_087339250.1

ATP biosynthesis
1. F(1)-ATPase, EC 3.6.3.14, 7.1.2.2
   ADP [cytosol] + Phosphate [cytosol] + 4 H+ [extracellular space] ⇌ H2O [cytosol] + ATP [cytosol] + 3 H+ [cytosol]
   Genes: WP_204245903.1 or WP_087334613.1 or (WP_087334609.1 and WP_087334604.1 and WP_087334606.1 and WP_087334602.1 and WP_087334608.1)

Tyrosine metabolism
1. 4-fumarylacetoacetate fumarylhydrolase, EC 3.7.1.2
   H+ + Fumarate + Acetoacetate ⇌ Fumarylacetoacetate + H2O  (cytosol)
   Genes: WP_087334242.1
2. L-tyrosine:pyruvate aminotransferase, EC 2.6.1.58
   Pyruvate + L-Tyrosine → L-Alanine + p-hydroxyphenylpyruvate  (cytosol)

adenosylcobalamin biosynthesis II (aerobic)
1. S-adenosyl-L-methionine:uroporphyrinogen-III C-methyltransferase, EC 2.1.1.107
   S-Adenosyl-L-methionine + UroporphyrinogenIII ⇌ Precorrin 1 + S-Adenosyl-homocysteine + H+  (cytosol)
   Genes: WP_087336351.1
2. S-adenosyl-L-methionine:precorrin-1 C-methyltransferase, EC 2.1.1.107
   S-Adenosyl-L-methionine + Precorrin 1 ⇌ Precorrin 2 + S-Adenosyl-homocysteine  (cytosol)
   Genes: WP_087336351.1

D-Alanine metabolism
1. alanine racemase, EC 5.1.1.1
   L-Alanine ⇌ D-Alanine  (cytosol)
   Genes: WP_242957040.1 or WP_087335178.1 or WP_087336187.1 or WP_087337758.1 or WP_087340006.1
2. D-AlanineD-Alanine ligase (ADP-forming), EC 6.3.2.4
   ATP + 2 D-Alanine → ADP + Phosphate + H+ + Ala-Ala  (cytosol)
   Genes: WP_087338361.1

Lipopolysaccharide biosynthesis
1. CTP:3-deoxy-D-manno-octulosonate cytidylyltransferase, EC 2.7.7.38
   KDO + CTP → CMP-KDO + PPi + H+  (cytosol)
   Genes: WP_087340003.1
2. (R)-3-Hydroxytetradecanoly-[acyl-carrier-protein]:UDP-N-acetyl-glucosamine 3-O-(3-hydroxytetradecanoyl)transferase, EC 2.3.1.129
   UDP-N-acetylglucosamine + H+ + HMA → UDP-3-O-(beta-hydroxymyristoyl)-N-acetylglucosamine + ACP  (cytosol)
   Genes: WP_087339930.1 or WP_087189306.1

Synthesis and degradation of ketone bodies
1. succinyl-CoA:acetoacetate CoA-transferase, EC 2.8.3.5
   Succinyl-CoA + Acetoacetate ⇌ Succinate + Acetoacetyl-CoA  (cytosol)
   Genes: WP_087334922.1 and WP_087334920.1

ophiobolin F biosynthesis
1. geranylgeranyl-diphosphate:isopentenyl-diphosphate transtransferase, EC 2.5.1.81
   Geranylgeranyl diphosphate + Isopentenyldiphosphate → pendp + PPi + H+  (cytosol)
   Genes: WP_087335766.1

enterobacterial common antigen biosynthesis
1. UDP-N-acetyl-D-glucosamine:undecaprenyl-phosphate N-acetyl-D-glucosamine phosphotransferase, EC 2.7.8.33
   UDP-N-acetylglucosamine + Undecaprenylphosphate ⇌ UMP + Undecaprenyl diphospho N-acetyl-glucosamine  (cytosol)
   Genes: WP_087334298.1

Selenocompound metabolism
1. ATP:selenide, water phosphotransferase, EC 2.7.9.3
   Selenide + H2O + ATP → Selenophosphate + Phosphate + AMP + 2 H+  (cytosol)
   Genes: WP_087335519.1

Aminobenzoate degradation
1. 4-Nitrophenyl phosphate phosphohydrolase, EC 3.1.3.1, 3.1.3.2, 3.1.3.41
   4-Nitrophenyl phosphate + H2O → PNP + Phosphate  (cytosol)
   Genes: WP_162609443.1 or WP_140397217.1 or WP_140397239.1 or WP_087335884.1 or WP_087340137.1

9-decynoate biosynthesis
1. acyl-[acyl-carrier-protein] synthetase  (n-C10:0), EC 6.2.1.20
   Decanoate + ATP + ACP → PPi + AMP + H+ + Decanoyl-ACP  (cytosol)
   Genes: WP_087339930.1 or WP_087189306.1

sedoheptulose bisphosphate bypass
1. ATP:Sedoheptulose 7-phosphate 1-phosphotransferase, EC 2.7.1.11
   ATP + Sedoheptulose7-phosphate → ADP + H+ + Sedoheptulose 1,7-bisphosphate  (cytosol)
   Genes: WP_087334046.1 or WP_087334027.1

Xylene degradation
1. propanal:NAD+ oxidoreductase (CoA-acylating), EC 1.2.1.-, 1.2.1.87
   NAD + CoA + Propanal ⇌ NADH + H+ + Propionyl-CoA  (cytosol)
   Genes: WP_087339348.1

thiamine diphosphate biosynthesis I (E. coli)
1. thiamin phosphate synthase, EC 2.5.1.3
   (2R,5Z)-4-methyl-5-[2-(phosphonatooxy)ethylidene]-2,5-dihydro-1,3-thiazole-2-carboxylate + 2 H+ + 4-Amino-2-methyl-5-diphosphomethylpyrimidine → CO2 + PPi + Thiamine phosphate  (cytosol)
   Genes: WP_242956902.1 or WP_087340515.1

base-degraded thiamine salvage
1. 4-amino-5-aminomethyl-2-methylpyrimidine aminohydrolase, EC 3.5.99.2
   (4-amino-2-methylpyrimidin-5-yl)methanaminium + H2O + H+ ⇌ NH3 + Toxopyrimidine  (cytosol)
   Genes: WP_087340518.1

thiazole biosynthesis II (aerobic bacteria)
1. ATP:[ThiS] adenylyltransferase, EC 2.7.7.73, 2.7.7.M15
   Adenylated-ThiS-Proteins + PPi → ATP + C-terminal Gly-Gly residue  (cytosol)
   Genes: WP_087335541.1 or WP_140397263.1
2. thiazole synthase, EC 2.8.1.10
   C-terminal Gly-Gly residue + 2 H2O + H+ + (2R,5Z)-4-methyl-5-[2-(phosphonatooxy)ethylidene]-2,5-dihydro-1,3-thiazole-2-carboxylate → Iminoglycine + C-terminal Gly-NH-CH(2)-C(O)SH residue + 1-deoxy-D-xylulose5-phosphate  (cytosol)
   Genes: WP_087335543.1

thiazole biosynthesis I (facultative anaerobic bacteria)
1. rxn42709_c0, EC 4.1.99.19
   NADPH + S-Adenosyl-L-methionine + L-Tyrosine ⇌ p-Cresol + NADP + L-Methionine + 5'-Deoxyadenosine + Iminoglycine  (cytosol)
   Genes: WP_204245917.1

S-methyl-5'-thioadenosine degradation III
1. S-methyl-5'-thioadenosine amidohydrolase, EC 3.5.4.31
   H2O + H+ + 5-Methylthioadenosine → 5'-Deoxy-5'-methylthioinosine + NH3  (cytosol)
   Genes: WP_087335073.1 or WP_087335073.1

methylerythritol phosphate pathway I
1. rxn43581_c0, EC 1.17.7.3
   Oxidized-flavodoxins + H2O + 1-Hydroxy-2-methyl-2-butenyl 4-diphosphate ⇌ Reduced-flavodoxins + 2 H+ + 2-C-methyl-D-erythritol2-4-cyclodiphosphate  (cytosol)
   Genes: WP_087333849.1

UDP-N-acetyl-beta-L-fucosamine biosynthesis
1. UDP-2-acetamido-2,6-dideoxy-beta-L-talose 2-epimerase, EC 5.1.3.28
   UDP-2-acetamido-2,6-dideoxy-beta-L-talose ⇌ UDP-2-acetamido-2,6-dideoxy-L-galactose(2-)  (cytosol)
   Genes: WP_087340206.1

glycogen degradation I
1. maltodextrin phosphorylase, EC 2.4.1.1
   Phosphate + Maltotetraose → Glucose-1-phosphate + Amylotriose  (cytosol)
   Genes: WP_087336772.1

L-lysine degradation VII
1. RXN-8243
   H2O2 + 2-Oxo-6-aminocaproate → 5-Aminopentanoate + H2O + CO2  (cytosol)

superpathway of chorismate metabolism
1. 1,4-dihydroxy-2-naphthoate octaprenyltransferase, EC 2.5.1.74
   1-4-Dihydroxy-2-naphthoate + Farnesylfarnesylgeraniol → CO2 + PPi + 2-Demethylmenaquinol 8  (cytosol)
2. 5-demethylubiquinone-8 methyltransferase, EC 2.1.1.64
   S-Adenosyl-L-methionine + 2-Octaprenyl-3-methyl-5-hydroxy-6-methoxy-1,4-benzoquinone → S-Adenosyl-homocysteine + H+ + Ubiquinol-8  (cytosol)

trehalose biosynthesis I
1. UDPglucose:D-glucose-6-phosphate 1-alpha-D-glucosyltransferase, EC 2.4.1.15
   UDP + Trehalose 6-phosphate → UDP-glucose + D-glucose-6-phosphate  (cytosol)

pyridoxal 5'-phosphate biosynthesis II
1. pyridoxal 5'-phosphate synthase (glutamine hydrolyzing), EC 4.3.3.6
   L-Glutamine + ribose-5-phosphate + Glyceraldehyde3-phosphate → 3 H2O + Phosphate + Pyridoxal phosphate + L-Glutamate + H+  (cytosol)

mixed acid fermentation
1. phosphate:oxaloacetate carboxy-lyase (phosphorylating), EC 4.1.1.31
   Phosphate + Oxaloacetate → Phosphoenolpyruvate + H2CO3  (cytosol)

L-methionine biosynthesis I
1. rxn41492_c0
   Dehydroalanine → 2-iminiopropanoate  (cytosol)
2. rxn44493_c0
   H2O + 2-iminiopropanoate → NH3 + Pyruvate  (cytosol)

L-cysteine degradation II
1. rxn47875_c0
   L-Cysteine → H+ + H2S + Dehydroalanine  (cytosol)

superpathway of phospholipid biosynthesis I (bacteria)
1. phosphatidylserine decarboxylase, EC 4.1.1.65
   1,2-diacyl-sn-glycero-3-phospho-L-serine + H+ → L-1-PHOSPHATIDYL-ETHANOLAMINE + CO2  (cytosol)

superpathway of phospholipid biosynthesis II (plants)
1. L-serine-phosphatidylethanolamine phosphatidyltransferase, EC 2.7.8.29
   L-Serine + L-1-PHOSPHATIDYL-ETHANOLAMINE → Aminoethanol + 1,2-diacyl-sn-glycero-3-phospho-L-serine  (cytosol)